pyruvate fermentation to (R)-acetoin I in Bacteroides caecimuris
Subsystem of I48 (AGStecher/OMM12-Resource), a genome-scale metabolic model of Bacteroides caecimuris. It holds 7 reactions and 1 gene.

reaction | equation | compartment | EC | gene rule | PMID
pyruvate:pyruvate acetaldehydetransferase (decarboxylating) | 2 Pyruvate + H+ -> CO2 + ALCTT | cytosol | 2.2.1.6, 4.1.3.18 | QQR16636_1 | -
2-Acetolactate pyruvate-lyase (carboxylating) | ALCTT + TPP <-> Pyruvate + 2-Hydroxyethyl-ThPP | cytosol | 2.2.1.6, 4.1.3.18 | QQR16636_1 | -
pyruvate:thiamin diphosphate acetaldehydetransferase (decarboxylating) | Pyruvate + H+ + TPP -> CO2 + 2-Hydroxyethyl-ThPP | cytosol | 2.2.1.6, 4.1.3.18 | QQR16636_1 | -
(S)-2-Aceto-2-hydroxybutanoate pyruvate-lyase (carboxylating) | 2-Hydroxyethyl-ThPP + 2-Oxobutyrate <-> TPP + 2-Aceto-2-hydroxybutanoate | cytosol | 2.2.1.6, 4.1.3.18 | QQR16636_1 | -
(S)-2-Acetolactate pyruvate-lyase (carboxylating) | TPP + (2S)-2-hydroxy-2-methyl-3-oxobutanoate <-> Pyruvate + 2-Hydroxyethyl-ThPP | cytosol | 2.2.1.6, 4.1.3.18 | QQR16636_1 | -
pyruvate:2-oxobutanoate acetaldehydetransferase (decarboxylating) | Pyruvate + H+ + 2-Oxobutyrate -> CO2 + 2-Aceto-2-hydroxybutanoate | cytosol | 2.2.1.6, 4.1.3.18 | QQR16636_1 | -
pyruvate:pyruvate acetaldehydetransferase (decarboxylating) | 2 Pyruvate + H+ -> CO2 + (2S)-2-hydroxy-2-methyl-3-oxobutanoate | cytosol | 2.2.1.6, 4.1.3.18 | QQR16636_1 | -